Pathway: Alanine, aspartate and glutamate metabolism - Bacillus anthracis SVA11
KEGG pathway bans00250
Organism: Bacillus anthracis SVA11 (Prokaryotes > Bacteria > Bacilli > Bacillus)
Genes are placed on KEGG's reference pathway by orthology. The organism may not use every step.
Class: Metabolism > Amino acid metabolism

## GABA (gamma-Aminobutyrate) shunt (module M00027, partly present)
(1) L-Glutamate => 4-Aminobutanoate. Reaction R00261. No gene is listed for this step.
(2) 4-Aminobutanoate <=> Succinate semialdehyde. 4-Aminobutanoate + 2-Oxoglutarate <=> Succinate semialdehyde + L-Glutamate (R01648, EC 2.6.1.19). Catalysed by 4-aminobutyrate aminotransferase / (S)-3-amino-2-methylpropionate transaminase / 5-aminovalerate transaminase: BAPAT_0302.
(3) Succinate semialdehyde => Succinate. Succinate semialdehyde + NAD+ + H2O <=> Succinate + NADH + H+ (R00713, EC 1.2.1.16). Catalysed by succinate-semialdehyde dehydrogenase / glutarate-semialdehyde dehydrogenase: BAPAT_0304. Alternatively: Succinate semialdehyde + NADP+ + H2O <=> Succinate + NADPH + H+ (R00714, EC 1.2.1.16, 1.2.1.79). Catalysed by succinate-semialdehyde dehydrogenase / glutarate-semialdehyde dehydrogenase: BAPAT_0304.

## Further reactions
L-Glutamate <=> Ammonia + 2-Oxoglutarate. L-Glutamate + NAD+ + H2O <=> 2-Oxoglutarate + Ammonia + NADH + H+ (R00243, EC 1.4.1.2). Catalysed by glutamate dehydrogenase: BAPAT_1427.
L-Glutamate <=> Ammonia + 2-Oxoglutarate. L-Glutamate + NADP+ + H2O <=> 2-Oxoglutarate + Ammonia + NADPH + H+ (R00248, EC 1.4.1.13). Catalysed by glutamate synthase (NADPH) large chain: BAPAT_0506.
L-Glutamine + 2-Oxoglutarate => L-Glutamate. 2 L-Glutamate + NADP+ <=> L-Glutamine + 2-Oxoglutarate + NADPH + H+ (R00114, EC 1.4.1.13). Catalysed by glutamate synthase (NADPH) large chain: BAPAT_0506.
L-Glutamate => L-Glutamine. ATP + L-Glutamate + Ammonia <=> ADP + Orthophosphate + L-Glutamine (R00253, EC 6.3.1.2). Catalysed by glutamine synthetase: BAPAT_3667.
L-Glutamine => Ammonia + L-Glutamate. L-Glutamine + H2O <=> L-Glutamate + Ammonia (R00256, EC 3.5.1.2, 6.3.5.5). Catalysed by glutaminase: BAPAT_0474, BAPAT_3028; carbamoyl-phosphate synthase large subunit: BAPAT_3860; carbamoyl-phosphate synthase small subunit: BAPAT_3861; phosphoribosylformylglycinamidine synthase subunit PurQ / glutaminase: BAPAT_0271.
L-Glutamine => Carbamoyl phosphate. 2 ATP + L-Glutamine + HCO3- + H2O <=> 2 ADP + Orthophosphate + L-Glutamate + Carbamoyl phosphate (R00575, EC 6.3.5.5). Catalysed by carbamoyl-phosphate synthase large subunit: BAPAT_3860; carbamoyl-phosphate synthase small subunit: BAPAT_3861.
2-Oxoglutaramate => 2-Oxoglutarate. 2-Oxoglutaramate + H2O <=> 2-Oxoglutarate + Ammonia (R00269, EC 3.5.1.3). Catalysed by omega-amidase: BAPAT_4078.
L-Glutamine => D-Glucosamine 6-phosphate. L-Glutamine + D-Fructose 6-phosphate <=> L-Glutamate + D-Glucosamine 6-phosphate (R00768, EC 2.6.1.16). Catalysed by glutamine---fructose-6-phosphate transaminase (isomerizing): BAPAT_0156.
L-Glutamine => 5-Phosphoribosylamine. 5-Phosphoribosylamine + Diphosphate + L-Glutamate <=> L-Glutamine + 5-Phospho-alpha-D-ribose 1-diphosphate + H2O (R01072, EC 2.4.2.14). Catalysed by amidophosphoribosyltransferase: BAPAT_0273.
(S)-1-Pyrroline-5-carboxylate <=> L-Glutamate. (S)-1-Pyrroline-5-carboxylate + NAD+ + 2 H2O <=> L-Glutamate + NADH + H+ (R00707, EC 1.2.1.88). Catalysed by 1-pyrroline-5-carboxylate dehydrogenase: BAPAT_0286.
(S)-1-Pyrroline-5-carboxylate <=> L-Glutamate. (S)-1-Pyrroline-5-carboxylate + NADP+ + 2 H2O <=> L-Glutamate + NADPH + H+ (R00708, EC 1.2.1.88). Catalysed by 1-pyrroline-5-carboxylate dehydrogenase: BAPAT_0286.
Pyruvate => L-Alanine. L-Alanine + NAD+ + H2O <=> Pyruvate + Ammonia + NADH + H+ (R00396, EC 1.4.1.1). Catalysed by alanine dehydrogenase: BAPAT_0571, BAPAT_4672.
2-Oxosuccinamate => Oxaloacetate. 2-Oxosuccinamate + H2O <=> Oxaloacetate + Ammonia (R00348, EC 3.5.1.3). Catalysed by omega-amidase: BAPAT_4078.
L-Aspartate <=> Oxaloacetate. L-Aspartate + 2-Oxoglutarate <=> Oxaloacetate + L-Glutamate (R00355, EC 2.6.1.1). Catalysed by aspartate aminotransferase: BAPAT_1482.
L-Aspartate => Oxaloacetate. L-Aspartate + H2O + Oxygen <=> Oxaloacetate + Ammonia + Hydrogen peroxide (R00357, EC 1.4.3.16, 1.4.3.2). Catalysed by L-aspartate oxidase: BAPAT_4474; L-amino-acid oxidase: BAPAT_1838, BAPAT_1931.
L-Aspartate => L-Asparagine. ATP + L-Aspartate + Ammonia <=> AMP + Diphosphate + L-Asparagine (R00483, EC 6.3.1.1). Catalysed by aspartate--ammonia ligase: BAPAT_1721.
L-Asparagine => L-Aspartate. L-Asparagine + H2O <=> L-Aspartate + Ammonia (R00485, EC 3.5.1.1). Catalysed by L-asparaginase: BAPAT_1432, BAPAT_3009.
L-Aspartate => Fumarate. L-Aspartate <=> Fumarate + Ammonia (R00490, EC 4.3.1.1). Catalysed by aspartate ammonia-lyase: BAPAT_0587, BAPAT_1714, BAPAT_3007.
L-Aspartate <=> D-Aspartate (R00491, EC 5.1.1.13). Catalysed by aspartate racemase: BAPAT_2535.
L-Aspartate <=> L-Asparagine. ATP + L-Aspartate + L-Glutamine + H2O <=> AMP + Diphosphate + L-Asparagine + L-Glutamate (R00578, EC 6.3.5.4). Catalysed by asparagine synthase (glutamine-hydrolysing): BAPAT_1094, BAPAT_1670, BAPAT_2151.
L-Aspartate => N6-(1,2-Dicarboxyethyl)-AMP. GTP + IMP + L-Aspartate <=> GDP + Orthophosphate + N6-(1,2-Dicarboxyethyl)-AMP (R01135, EC 6.3.4.4). Catalysed by adenylosuccinate synthase: BAPAT_5483.
N6-(1,2-Dicarboxyethyl)-AMP => Fumarate. N6-(1,2-Dicarboxyethyl)-AMP <=> Fumarate + AMP (R01083, EC 4.3.2.2). Catalysed by adenylosuccinate lyase: BAPAT_0268.
L-Aspartate => N-Carbamoyl-L-aspartate. Carbamoyl phosphate + L-Aspartate <=> Orthophosphate + N-Carbamoyl-L-aspartate (R01397, EC 2.1.3.2). Catalysed by aspartate carbamoyltransferase catalytic subunit: BAPAT_3863.
L-Aspartate => N-(L-Arginino)succinate. ATP + L-Citrulline + L-Aspartate <=> AMP + Diphosphate + N-(L-Arginino)succinate (R01954, EC 6.3.4.5). Catalysed by argininosuccinate synthase: BAPAT_4678.
N-(L-Arginino)succinate => Fumarate. N-(L-Arginino)succinate <=> Fumarate + L-Arginine (R01086, EC 4.3.2.1). Catalysed by argininosuccinate lyase: BAPAT_3451, BAPAT_4677.
